Folate Metabolism in an organism or community that the file does not name
Subsystem of SRR9219907.asm1 (Gibbons-Lab/2021_microbiome_course_data), a genome-scale metabolic model of an organism or community that the file does not name. It holds 17 reactions and 21 genes.
The model file names no subsystems; reactions are grouped by the subsystem or pathway that their identifiers have in BiGG, VMH, KEGG or MetaCyc, so a group may be only a fragment of its pathway.

1. Alkaline phosphatase  Dihydroneopterin, EC 3.1.3.1
   2-Amino-4-hydroxy-6-(erythro-1,2,3-trihydroxypropyl)dihydropteridine triphosphate + 3 H2O => Dihydroneopterin + 2 H+ + 3 Phosphate  (cytosol)
   Genes: k141_145_11 or k141_996_103

2. Folate reductase, EC 1.5.1.3
   Folate + NADPH + H+ => 7,8-Dihydrofolate + NADP+  (cytosol)
   Genes: k141_113_88

3. Glycolaldehyde dehydrogenase, EC 1.2.1.21
   Glycolaldehyde + H2O + NAD+ => Glycolate + 2 H+ + NADH  (cytosol)
   Genes: k141_1065_51 or k141_111_30 or k141_162_75 or k141_298_31 or k141_924_13 or k141_993_6

4. 2-amino-4-hydroxy-6-hydroxymethyldihydropteridine diphosphokinase
   2 Amino 4 hydroxy 6 hydroxymethyl 7 8 dihydropteridine + ATP => 2 Amino 4 hydroxy 6 hydroxymethyl 7 8 dihydropteridine diphosphate + AMP + H+  (cytosol)
   Genes: k141_1055_60 or k141_203_40

5. Dihydropteroate synthase, EC 2.5.1.15
   2 Amino 4 hydroxy 6 hydroxymethyl 7 8 dihydropteridine diphosphate + 4-Aminobenzoate => Dihydropteroate + Diphosphate  (cytosol)
   Genes: k141_203_40

6. Aminomethyltransferase, EC 2.1.2.10
   5-Formyltetrahydrofolate + H+ => H2O + 5,10-Methenyltetrahydrofolate  (cytosol)
   Genes: k141_785_42 or k141_785_48

7. Methenyltetrahydrofolate cyclohydrolase, EC 1.5.1.15, 3.5.4.9
   H2O + 5,10-Methenyltetrahydrofolate <=> 10-Formyltetrahydrofolate + H+  (cytosol)
   Genes: k141_812_25

8. Formyltetrahydrofolate deformylase, EC 3.5.1.10
   10-Formyltetrahydrofolate + H2O => Formate + H+ + 5,6,7,8-Tetrahydrofolate  (cytosol)
   Genes: k141_43_16

9. Formate-tetrahydrofolate ligase, EC 6.3.4.3
   ATP + Formate + 5,6,7,8-Tetrahydrofolate => 10-Formyltetrahydrofolate + ADP + Phosphate  (cytosol)
   Genes: k141_812_25

10. Glycine Cleavage System, EC 1.4.4.2, 1.8.1.4, 2.1.2.10
   Glycine + NAD+ + 5,6,7,8-Tetrahydrofolate => CO2 + 5,10-Methylenetetrahydrofolate + NADH + Ammonium  (cytosol)
   Genes: k141_785_41 or (k141_113_24 and k141_785_40 and k141_785_41 and k141_785_42)

11. Methylenetetrahydrofolate dehydrogenase (NADP), EC 1.5.1.5
   5,10-Methylenetetrahydrofolate + NADP+ <=> 5,10-Methenyltetrahydrofolate + NADPH  (cytosol)
   Genes: k141_812_25

12. Methenyltetrahydrofolate cyclohydrolase, EC 1.5.1.15, 3.5.4.9
   H2O + 5,10-Methenyltetrahydrofolate => 10-Formyltetrahydrofolate + H+  (cytosol)
   Genes: k141_812_25

13. Tetrahydrofolate aminomethyltransferase, EC 2.1.2.10
   H2O + 5,10-Methenyltetrahydrofolate => 5-Formyltetrahydrofolate + H+  (cytosol)
   Genes: k141_527_72

14. 5 formethyltetrahydrofolate cyclo ligase, EC 6.3.3.2
   5-Formyltetrahydrofolate + ATP => ADP + 5,10-Methenyltetrahydrofolate + Phosphate  (cytosol)
   Genes: k141_785_48

15. Methylenetetrahydrofolate dehydrogenase  NAD, EC 1.5.1.15
   5,10-Methylenetetrahydrofolate + NAD+ => 5,10-Methenyltetrahydrofolate + NADH  (cytosol)
   Genes: k141_812_25

16. 5,10-methylenetetrahydrofolate reductase (NADH), EC 1.5.1.20
   2 H+ + 5,10-Methylenetetrahydrofolate + NADH => 5-Methyltetrahydrofolate + NAD+  (cytosol)
   Genes: k141_547_27

17. 5 10 methylenetetrahydrofolatereductase  NADPH, EC 1.5.1.20
   2 H+ + 5,10-Methylenetetrahydrofolate + NADPH => 5-Methyltetrahydrofolate + NADP+  (cytosol)
   Genes: k141_547_27 or k141_669_9

Genes: k141_145_11, k141_996_103, k141_203_40, k141_113_88, k141_785_42, k141_785_48, k141_43_16, k141_812_25, k141_1065_51, k141_111_30, k141_162_75, k141_298_31, k141_924_13, k141_993_6, k141_785_41, k141_113_24, k141_785_40, k141_1055_60, k141_547_27, k141_669_9, k141_527_72